Pathway: Cornified envelope formation - Streptomyces sp. F41
KEGG pathway stfi04382
Organism: Streptomyces sp. F41 (Prokaryotes > Bacteria > Actinomycetota > Streptomyces)
The steps and any description are KEGG's general ones. This genome's genes are matched to them by orthology.
Only part of this genome's gene assignments is listed here.
Class: Organismal Systems > Development and regeneration

Genes
  hutH (WID27_13450): histidine ammonia-lyase [K01745; EC 4.3.1.3]
